One subsystem of 512314.0 (lanl/friendlyNets), a genome-scale metabolic model of uncultured Roseburia sp.: 3 reactions.
The model file names no subsystems; reactions are grouped by the subsystem or pathway that their identifiers have in BiGG, VMH, KEGG or MetaCyc, so a group may be only a fragment of its pathway.

reaction | equation | compartment | EC | gene rule | PMID
RXN-9277 | NADPH + O2 + H+ + 3-Octaprenyl-4-hydroxybenzoate → 3,4-dihydroxy-5-all-trans-octaprenylbenzoate + H2O + NADP | cytosol | 1.14.13.- | - | -
3-octaprenyl-4,5-dihydroxybenzoate methyltransferase | S-Adenosyl-L-methionine + 3,4-dihydroxy-5-all-trans-octaprenylbenzoate → S-Adenosyl-homocysteine + H+ + 3-(3,7,11,15,19,23-octamethyltetracosa-2,6,10,14,18,22-hexaenyl) -4-hydroxy-5-methoxy-benzoic acid | cytosol | 2.1.1.114 | - | -
RXN-9283 | 3-(3,7,11,15,19,23-octamethyltetracosa-2,6,10,14,18,22-hexaenyl) -4-hydroxy-5-methoxy-benzoic acid + H+ → CO2 + 2-Octaprenyl-6-methoxyphenol | cytosol | 4.1.1.- | - | -

Subsystem: ubiquinol-8 biosynthesis (eukaryotic)